A KEGG organism pathway
Organism: Haemophilus influenzae PittEE (nontypeable) (Prokaryotes > Bacteria > other Gammaproteobacteria > Haemophilus)
The steps and any description are KEGG's general ones. This genome's genes are matched to them by orthology.

## Reaction sequence 1
1) GTP => Formamidopyrimidine nucleoside triphosphate. GTP + H2O <=> Formamidopyrimidine nucleoside triphosphate (R00428, EC 3.5.4.16). Catalysed by GTP cyclohydrolase IA: CGSHiEE_04835.
2) Formamidopyrimidine nucleoside triphosphate => 2,5-Diaminopyrimidine nucleoside triphosphate. Formamidopyrimidine nucleoside triphosphate + H2O <=> 2,5-Diaminopyrimidine nucleoside triphosphate + Formate (R05046, EC 3.5.4.16). Catalysed by GTP cyclohydrolase IA: CGSHiEE_04835.
3) 2,5-Diaminopyrimidine nucleoside triphosphate <=> 2,5-Diamino-6-(5'-triphosphoryl-3',4'-trihydroxy-2'-oxopentyl)-amino-4-oxopyrimidine (R05048, EC 3.5.4.16). Catalysed by GTP cyclohydrolase IA: CGSHiEE_04835.
4) 2,5-Diamino-6-(5'-triphosphoryl-3',4'-trihydroxy-2'-oxopentyl)-amino-4-oxopyrimidine => 7,8-Dihydroneopterin 3'-triphosphate. 7,8-Dihydroneopterin 3'-triphosphate + H2O <=> 2,5-Diamino-6-(5'-triphosphoryl-3',4'-trihydroxy-2'-oxopentyl)-amino-4-oxopyrimidine (R04639, EC 3.5.4.16). Catalysed by GTP cyclohydrolase IA: CGSHiEE_04835.
5) 7,8-Dihydroneopterin 3'-triphosphate => 6-Carboxy-5,6,7,8-tetrahydropterin. 7,8-Dihydroneopterin 3'-triphosphate + H2O <=> 6-Carboxy-5,6,7,8-tetrahydropterin + Acetaldehyde + Triphosphate (R09959, EC 4.1.2.50). Catalysed by 6-pyruvoyltetrahydropterin/6-carboxytetrahydropterin synthase: CGSHiEE_06090.
6) 6-Carboxy-5,6,7,8-tetrahydropterin => 7-Carboxy-7-carbaguanine. 6-Carboxy-5,6,7,8-tetrahydropterin <=> 7-Carboxy-7-carbaguanine + Ammonia (R10002, EC 4.3.99.3). Catalysed by 7-carboxy-7-deazaguanine synthase: CGSHiEE_06095.
7) 7-Carboxy-7-carbaguanine => 7-Cyano-7-carbaguanine. 2 ATP + Ammonia + 7-Carboxy-7-carbaguanine <=> 2 AMP + 2 Diphosphate + 7-Cyano-7-carbaguanine (R09978, EC 6.3.4.20). Catalysed by 7-cyano-7-deazaguanine synthase: CGSHiEE_06085.
8) 7-Cyano-7-carbaguanine => 7-Aminomethyl-7-carbaguanine. 7-Aminomethyl-7-carbaguanine + 2 NADP+ <=> 7-Cyano-7-carbaguanine + 2 NADPH + 2 H+ (R07605, EC 1.7.1.13). Catalysed by 7-cyano-7-deazaguanine reductase: CGSHiEE_04200.

## Reaction sequence 2
1) GTP => (8S)-3',8-Cyclo-7,8-dihydroguanosine 5'-triphosphate. GTP + S-Adenosyl-L-methionine + Reduced acceptor <=> (8S)-3',8-Cyclo-7,8-dihydroguanosine 5'-triphosphate + 5'-Deoxyadenosine + L-Methionine + Acceptor (R09394, EC 4.1.99.22). Catalysed by GTP 3',8-cyclase: moaA (CGSHiEE_03680).
2) (8S)-3',8-Cyclo-7,8-dihydroguanosine 5'-triphosphate => Precursor Z. (8S)-3',8-Cyclo-7,8-dihydroguanosine 5'-triphosphate + H2O <=> Precursor Z + Diphosphate (R11372, EC 4.6.1.17). Catalysed by cyclic pyranopterin monophosphate synthase: moaC (CGSHiEE_03685).
3) Precursor Z => Molybdopterin. Precursor Z + 2 Thiocarboxy-[sulfur-carrier protein] <=> Molybdopterin + 2 Sulfur-carrier protein (R09395, EC 2.8.1.12). Catalysed by molybdopterin synthase catalytic subunit: CGSHiEE_03695.
4) Molybdopterin => Adenylated molybdopterin. ATP + Molybdopterin <=> Diphosphate + Adenylated molybdopterin (R09726, EC 2.7.7.75). Catalysed by molybdopterin adenylyltransferase: CGSHiEE_01320.
5) Adenylated molybdopterin => Molybdoenzyme molybdenum cofactor. Adenylated molybdopterin + Molybdate <=> Molybdoenzyme molybdenum cofactor + AMP + H2O (R09735, EC 2.10.1.1). Catalysed by molybdopterin molybdotransferase: folE (CGSHiEE_04840).

## Reaction sequence 3 (genes listed for only part of it)
1) GTP => Formamidopyrimidine nucleoside triphosphate. Reaction R00428 (CGSHiEE_04835), as in step 1 of reaction sequence 1.
2) Formamidopyrimidine nucleoside triphosphate => 2,5-Diaminopyrimidine nucleoside triphosphate. Reaction R05046 (CGSHiEE_04835), as in step 2 of reaction sequence 1.
3) 2,5-Diaminopyrimidine nucleoside triphosphate => 2,5-Diamino-6-(5'-triphosphoryl-3',4'-trihydroxy-2'-oxopentyl)-amino-4-oxopyrimidine. Reaction R05048 (CGSHiEE_04835), as in step 3 of reaction sequence 1.
4) 2,5-Diamino-6-(5'-triphosphoryl-3',4'-trihydroxy-2'-oxopentyl)-amino-4-oxopyrimidine => 7,8-Dihydroneopterin 3'-triphosphate. Reaction R04639 (CGSHiEE_04835), as in step 4 of reaction sequence 1.
5) 7,8-Dihydroneopterin 3'-triphosphate => Dihydroneopterin phosphate. 7,8-Dihydroneopterin 3'-triphosphate + H2O <=> Dihydroneopterin phosphate + Diphosphate (R04638, EC 3.6.1.67). Catalysed by dihydroneopterin triphosphate diphosphatase: ntpA (CGSHiEE_01475).
6) Dihydroneopterin phosphate => 7,8-Dihydroneopterin. Reaction R04621. No gene is listed for this step.
7) 7,8-Dihydroneopterin => 6-(Hydroxymethyl)-7,8-dihydropterin. 7,8-Dihydroneopterin <=> Glycolaldehyde + 6-(Hydroxymethyl)-7,8-dihydropterin (R03504, EC 4.1.2.25). Catalysed by 7,8-dihydroneopterin aldolase/epimerase/oxygenase: CGSHiEE_01730.
8) 6-(Hydroxymethyl)-7,8-dihydropterin => 6-Hydroxymethyl-7,8-dihydropterin diphosphate. ATP + 6-(Hydroxymethyl)-7,8-dihydropterin <=> AMP + 6-Hydroxymethyl-7,8-dihydropterin diphosphate (R03503, EC 2.7.6.3). Catalysed by 2-amino-4-hydroxy-6-hydroxymethyldihydropteridine diphosphokinase: CGSHiEE_02975.
9) From the product of step 7: 6-(Hydroxymethyl)-7,8-dihydropterin => Dihydropteroate. 6-(Hydroxymethyl)-7,8-dihydropterin + 4-Aminobenzoate <=> Dihydropteroate + H2O (R03066, EC 2.5.1.15). Catalysed by dihydropteroate synthase: CGSHiEE_04925.
10) From the product of step 8: 6-Hydroxymethyl-7,8-dihydropterin diphosphate => Dihydropteroate. 6-Hydroxymethyl-7,8-dihydropterin diphosphate + 4-Aminobenzoate <=> Diphosphate + Dihydropteroate (R03067, EC 2.5.1.15). Catalysed by dihydropteroate synthase: CGSHiEE_04925.
11) Dihydropteroate => Dihydrofolate. Reaction R02237. No gene is listed for this step.
12) Dihydrofolate <=> Tetrahydrofolate. Tetrahydrofolate + NAD+ <=> Dihydrofolate + NADH + H+ (R00936, EC 1.5.1.3). Catalysed by dihydrofolate reductase: CGSHiEE_07515. Alternatively: Tetrahydrofolate + NADP+ <=> Dihydrofolate + NADPH + H+ (R00939, EC 1.5.1.3). Catalysed by dihydrofolate reductase: CGSHiEE_07515.

## Further reactions
GTP => 2,5-Diamino-6-(5-phospho-D-ribosylamino)pyrimidin-4(3H)-one. GTP + 4 H2O <=> Formate + 2,5-Diamino-6-(5-phospho-D-ribosylamino)pyrimidin-4(3H)-one + 2 Orthophosphate (R00425, EC 3.5.4.25). Catalysed by GTP cyclohydrolase II: CGSHiEE_02170.
7,8-Dihydroneopterin 3'-triphosphate => 6-Pyruvoyltetrahydropterin. 7,8-Dihydroneopterin 3'-triphosphate <=> 6-Pyruvoyltetrahydropterin + Triphosphate (R04286, EC 4.2.3.12). Catalysed by 6-pyruvoyltetrahydropterin/6-carboxytetrahydropterin synthase: CGSHiEE_06090.
7,8-Dihydroneopterin => 7,8-Dihydroxanthopterin. 7,8-Dihydroneopterin + Oxygen <=> 7,8-Dihydroxanthopterin + Formate + Glycolaldehyde (R11037, EC 1.13.11.81). Catalysed by 7,8-dihydroneopterin aldolase/epimerase/oxygenase: CGSHiEE_01730.
7,8-Dihydroneopterin <=> 7,8-Dihydromonapterin (R11073, EC 5.1.99.8). Catalysed by 7,8-dihydroneopterin aldolase/epimerase/oxygenase: CGSHiEE_01730.
Dihydrofolate <=> Folate. Dihydrofolate + NAD+ <=> Folate + NADH + H+ (R02235, EC 1.5.1.3). Catalysed by dihydrofolate reductase: CGSHiEE_07515.
Folate => Tetrahydrofolate. Tetrahydrofolate + 2 NAD+ <=> Folate + 2 NADH + 2 H+ (R00937, EC 1.5.1.3). Catalysed by dihydrofolate reductase: CGSHiEE_07515.
Folate => Tetrahydrofolate. Tetrahydrofolate + 2 NADP+ <=> Folate + 2 NADPH + 2 H+ (R00940, EC 1.5.1.3). Catalysed by dihydrofolate reductase: CGSHiEE_07515.
Dihydrofolate <=> Folate. Dihydrofolate + NADP+ <=> Folate + NADPH + H+ (R02236, EC 1.5.1.3). Catalysed by dihydrofolate reductase: CGSHiEE_07515.
7,8-Dihydrobiopterin => Tetrahydrobiopterin. Tetrahydrobiopterin + NADP+ <=> 7,8-Dihydrobiopterin + NADPH + H+ (R11765, EC 1.5.1.3). Catalysed by dihydrofolate reductase: CGSHiEE_07515.
Molybdoenzyme molybdenum cofactor => Guanylyl molybdenum cofactor. Molybdoenzyme molybdenum cofactor + GTP <=> Guanylyl molybdenum cofactor + Diphosphate (R11581, EC 2.7.7.77). Catalysed by molybdenum cofactor guanylyltransferase: mobA (CGSHiEE_07830).
Chorismate => 4-Amino-4-deoxychorismate. Chorismate + L-Glutamine <=> 4-Amino-4-deoxychorismate + L-Glutamate (R01716, EC 2.6.1.85). Catalysed by para-aminobenzoate synthetase component II: CGSHiEE_06185; para-aminobenzoate synthetase component I: CGSHiEE_06190.
4-Amino-4-deoxychorismate => 4-Aminobenzoate. 4-Amino-4-deoxychorismate <=> 4-Aminobenzoate + Pyruvate (R05553, EC 4.1.3.38). Catalysed by 4-amino-4-deoxychorismate lyase: CGSHiEE_06195.

The pathway described above: Folate biosynthesis - Haemophilus influenzae PittEE (nontypeable)
KEGG pathway hip00790
Class: Metabolism > Metabolism of cofactors and vitamins

## Modules complete in this genome
Molybdenum cofactor biosynthesis, GTP => molybdenum cofactor (M00880)
PreQ1 biosynthesis, GTP => 7-Aminomethyl-7-deazaguanine (M00988)
